# Phenylalanine, tyrosine and tryptophan biosynthesis - Bordetella bronchiseptica MO149
KEGG pathway bbm00400
Organism: Bordetella bronchiseptica MO149 (Prokaryotes > Bacteria > Betaproteobacteria > Bordetella)
Projected from a reference pathway through KEGG orthologs, so not all of it need apply to this organism.
Class: Metabolism > Amino acid metabolism

Shikimate pathway, phosphoenolpyruvate + erythrose-4P => chorismate (module M00022, complete in this genome):
1. Phosphoenolpyruvate + D-Erythrose 4-phosphate => 2-Dehydro-3-deoxy-D-arabino-heptonate 7-phosphate. Phosphoenolpyruvate + D-Erythrose 4-phosphate + H2O <=> 2-Dehydro-3-deoxy-D-arabino-heptonate 7-phosphate + Orthophosphate (R01826, EC 2.5.1.54). Catalysed by 3-deoxy-7-phosphoheptulonate synthase: aroG (BN115_2692), aroG (BN115_3102).
2. 2-Dehydro-3-deoxy-D-arabino-heptonate 7-phosphate => 3-Dehydroquinate. 2-Dehydro-3-deoxy-D-arabino-heptonate 7-phosphate <=> 3-Dehydroquinate + Orthophosphate (R03083, EC 4.2.3.4). Catalysed by 3-dehydroquinate synthase: aroB (BN115_0070).
3. 3-Dehydroquinate <=> 3-Dehydroshikimate. 3-Dehydroquinate <=> 3-Dehydroshikimate + H2O (R03084, EC 4.2.1.10). Catalysed by 3-dehydroquinate dehydratase II: aroQ (BN115_4067).
4. 3-Dehydroshikimate <=> Shikimate. Shikimate + NADP+ <=> 3-Dehydroshikimate + NADPH + H+ (R02413, EC 1.1.1.25). Catalysed by shikimate dehydrogenase: aroE (BN115_4073).
5. Shikimate => Shikimate 3-phosphate. ATP + Shikimate <=> ADP + Shikimate 3-phosphate (R02412, EC 2.7.1.71). Catalysed by shikimate kinase: aroK (BN115_0069).
6. Shikimate 3-phosphate <=> 5-O-(1-Carboxyvinyl)-3-phosphoshikimate. Phosphoenolpyruvate + Shikimate 3-phosphate <=> Orthophosphate + 5-O-(1-Carboxyvinyl)-3-phosphoshikimate (R03460, EC 2.5.1.19). Catalysed by 3-phosphoshikimate 1-carboxyvinyltransferase: aroA (BN115_3257).
7. 5-O-(1-Carboxyvinyl)-3-phosphoshikimate => Chorismate. 5-O-(1-Carboxyvinyl)-3-phosphoshikimate <=> Chorismate + Orthophosphate (R01714, EC 4.2.3.5). Catalysed by chorismate synthase: aroC (BN115_2925).

Tryptophan biosynthesis, chorismate => tryptophan (module M00023, complete in this genome):
1. Chorismate => Anthranilate. Chorismate + Ammonia <=> Anthranilate + Pyruvate + H2O (R00985, EC 4.1.3.27). Catalysed by anthranilate synthase component I: trpE (BN115_4302); anthranilate synthase component II: trpG (BN115_4303). Alternatively: Chorismate + L-Glutamine <=> Anthranilate + Pyruvate + L-Glutamate (R00986, EC 4.1.3.27). Catalysed by anthranilate synthase component I: trpE; anthranilate synthase component II: trpG.
2. Anthranilate <=> N-(5-Phospho-D-ribosyl)anthranilate. N-(5-Phospho-D-ribosyl)anthranilate + Diphosphate <=> Anthranilate + 5-Phospho-alpha-D-ribose 1-diphosphate (R01073, EC 2.4.2.18). Catalysed by anthranilate phosphoribosyltransferase: trpD (BN115_4304).
3. N-(5-Phospho-D-ribosyl)anthranilate <=> 1-(2-Carboxyphenylamino)-1-deoxy-D-ribulose 5-phosphate (R03509, EC 5.3.1.24). Catalysed by phosphoribosylanthranilate isomerase: trpF (BN115_2897).
4. 1-(2-Carboxyphenylamino)-1-deoxy-D-ribulose 5-phosphate <=> Indoleglycerol phosphate. 1-(2-Carboxyphenylamino)-1-deoxy-D-ribulose 5-phosphate <=> Indoleglycerol phosphate + CO2 + H2O (R03508, EC 4.1.1.48). Catalysed by indole-3-glycerol phosphate synthase: trpC (BN115_4305).
5. Indoleglycerol phosphate <=> L-Tryptophan. L-Serine + Indoleglycerol phosphate <=> L-Tryptophan + D-Glyceraldehyde 3-phosphate + H2O (R02722, EC 4.2.1.20). Catalysed by tryptophan synthase alpha chain: trpA (BN115_3445); tryptophan synthase beta chain: trpB (BN115_3446).

Phenylalanine biosynthesis, chorismate => phenylpyruvate => phenylalanine (module M00024, complete in this genome):
1. Chorismate <=> Prephenate (R01715, EC 5.4.99.5). Catalysed by chorismate mutase / prephenate dehydratase: pheA (BN115_3259).
2. Prephenate => Phenylpyruvate. Prephenate <=> Phenylpyruvate + H2O + CO2 (R01373, EC 4.2.1.51). Catalysed by chorismate mutase / prephenate dehydratase: pheA.
3. Phenylpyruvate <=> L-Phenylalanine. L-Phenylalanine + 2-Oxoglutarate <=> Phenylpyruvate + L-Glutamate (R00694, EC 2.6.1.1, 2.6.1.57, 2.6.1.9). Catalysed by aspartate aminotransferase: aatA (BN115_4399), aatB (BN115_0995), aspC (BN115_1845), BN115_3293, aatB (BN115_0661); histidinol-phosphate aminotransferase: hisC (BN115_4524), hisC (BN115_1980); aromatic-amino-acid transaminase: tyrB (BN115_1124), tyrB (BN115_2824).

Tyrosine biosynthesis, chorismate => HPP => tyrosine (module M00025, complete in this genome):
1. Chorismate <=> Prephenate. Reaction R01715 (pheA), as in step 1 of module M00024.
2. Prephenate <=> 3-(4-Hydroxyphenyl)pyruvate. Prephenate + NAD+ <=> 3-(4-Hydroxyphenyl)pyruvate + CO2 + NADH + H+ (R01728, EC 1.3.1.12). Catalysed by prephenate dehydrogenase: tyrA (BN115_3258).
3. 3-(4-Hydroxyphenyl)pyruvate <=> L-Tyrosine. L-Tyrosine + 2-Oxoglutarate <=> 3-(4-Hydroxyphenyl)pyruvate + L-Glutamate (R00734, EC 2.6.1.1, 2.6.1.57, 2.6.1.9). Catalysed by aspartate aminotransferase: aatA, aatB, aspC, BN115_3293; histidinol-phosphate aminotransferase: hisC; aromatic-amino-acid transaminase: tyrB.

Further reactions:
* Prephenate => L-Arogenate. Oxaloacetate + L-Arogenate <=> L-Aspartate + Prephenate (R01731, EC 2.6.1.57). Catalysed by aromatic-amino-acid transaminase: tyrB.
* L-Arogenate => L-Phenylalanine. L-Arogenate <=> L-Phenylalanine + H2O + CO2 (R00691, EC 4.2.1.51). Catalysed by chorismate mutase / prephenate dehydratase: pheA.
* Indoleglycerol phosphate <=> Indole. Indoleglycerol phosphate <=> Indole + D-Glyceraldehyde 3-phosphate (R02340, EC 4.2.1.20). Catalysed by tryptophan synthase alpha chain: trpA; tryptophan synthase beta chain: trpB.
* Indole => L-Tryptophan. L-Serine + Indole <=> L-Tryptophan + H2O (R00674, EC 4.2.1.20). Catalysed by tryptophan synthase alpha chain: trpA; tryptophan synthase beta chain: trpB.

Modules complete in this genome:
* Shikimate pathway, phosphoenolpyruvate + erythrose-4P => chorismate (M00022)
* Tryptophan biosynthesis, chorismate => tryptophan (M00023)
* Phenylalanine biosynthesis, chorismate => phenylpyruvate => phenylalanine (M00024)
* Tyrosine biosynthesis, chorismate => HPP => tyrosine (M00025)
